Pathway: Histidine metabolism - Halomonas sp. KO116
KEGG pathway hak00340
Organism: Halomonas sp. KO116 (Prokaryotes > Bacteria > other Gammaproteobacteria > Halomonas)
Genes are placed on KEGG's reference pathway by orthology. The organism may not use every step.
Class: Metabolism > Amino acid metabolism

Histidine biosynthesis, PRPP => histidine (module M00026, complete in this genome):
1. 5-Phospho-alpha-D-ribose 1-diphosphate <=> 1-(5-Phospho-D-ribosyl)-ATP. 1-(5-Phospho-D-ribosyl)-ATP + Diphosphate <=> ATP + 5-Phospho-alpha-D-ribose 1-diphosphate (R01071, EC 2.4.2.17). Catalysed by ATP phosphoribosyltransferase: KO116_02685.
2. 1-(5-Phospho-D-ribosyl)-ATP => Phosphoribosyl-AMP. 1-(5-Phospho-D-ribosyl)-ATP + H2O <=> Phosphoribosyl-AMP + Diphosphate (R04035, EC 3.6.1.31). Catalysed by phosphoribosyl-ATP pyrophosphohydrolase: KO116_01048.
3. Phosphoribosyl-AMP => 5-(5-Phospho-D-ribosylaminoformimino)-1-(5-phosphoribosyl)-imidazole-4-carboxamide. Phosphoribosyl-AMP + H2O <=> 5-(5-Phospho-D-ribosylaminoformimino)-1-(5-phosphoribosyl)-imidazole-4-carboxamide (R04037, EC 3.5.4.19). Catalysed by phosphoribosyl-AMP cyclohydrolase: KO116_02235.
4. 5-(5-Phospho-D-ribosylaminoformimino)-1-(5-phosphoribosyl)-imidazole-4-carboxamide <=> N-(5'-Phospho-D-1'-ribulosylformimino)-5-amino-1-(5''-phospho-D-ribosyl)-4-imidazolecarboxamide (R04640, EC 5.3.1.16). Catalysed by phosphoribosylformimino-5-aminoimidazole carboxamide ribotide isomerase: KO116_00963.
5. N-(5'-Phospho-D-1'-ribulosylformimino)-5-amino-1-(5''-phospho-D-ribosyl)-4-imidazolecarboxamide => D-erythro-1-(Imidazol-4-yl)glycerol 3-phosphate. N-(5'-Phospho-D-1'-ribulosylformimino)-5-amino-1-(5''-phospho-D-ribosyl)-4-imidazolecarboxamide + L-Glutamine <=> D-erythro-1-(Imidazol-4-yl)glycerol 3-phosphate + 1-(5'-Phosphoribosyl)-5-amino-4-imidazolecarboxamide + L-Glutamate (R04558, EC 4.3.2.10). Catalysed by imidazole glycerol-phosphate synthase subunit HisF: KO116_00962; imidazole glycerol-phosphate synthase subunit HisH: KO116_00964.
6. D-erythro-1-(Imidazol-4-yl)glycerol 3-phosphate => 3-(Imidazol-4-yl)-2-oxopropyl phosphate. D-erythro-1-(Imidazol-4-yl)glycerol 3-phosphate <=> 3-(Imidazol-4-yl)-2-oxopropyl phosphate + H2O (R03457, EC 4.2.1.19). Catalysed by imidazoleglycerol-phosphate dehydratase: KO116_00965.
7. 3-(Imidazol-4-yl)-2-oxopropyl phosphate <=> L-Histidinol phosphate. L-Histidinol phosphate + 2-Oxoglutarate <=> 3-(Imidazol-4-yl)-2-oxopropyl phosphate + L-Glutamate (R03243, EC 2.6.1.9). Catalysed by histidinol-phosphate aminotransferase: KO116_00955, KO116_03640.
8. L-Histidinol phosphate => L-Histidinol. Reaction R03013. No gene is listed for this step.
9. L-Histidinol => L-Histidinal. L-Histidinol + NAD+ <=> L-Histidinal + NADH + H+ (R03012, EC 1.1.1.23). Catalysed by histidinol dehydrogenase: KO116_02684.
10. L-Histidinal => L-Histidine. L-Histidinal + H2O + NAD+ <=> L-Histidine + NADH + H+ (R01163, EC 1.1.1.23). Catalysed by histidinol dehydrogenase: KO116_02684.

Further reactions:
  L-Glutamate + L-Cysteine => gamma-L-Glutamyl-L-cysteine. ATP + L-Glutamate + L-Cysteine <=> ADP + Orthophosphate + gamma-L-Glutamyl-L-cysteine (R00894, EC 6.3.2.2). Catalysed by glutamate---cysteine ligase: KO116_00932.
  L-Histidine => Hercynine. L-Histidine + 3 S-Adenosyl-L-methionine + H+ <=> Hercynine + 3 S-Adenosyl-L-homocysteine (R01169, EC 2.1.1.44). Catalysed by L-histidine Nalpha-methyltransferase: KO116_P100144.
  Imidazole-4-acetaldehyde => Imidazole-4-acetate. Imidazole-4-acetaldehyde + NAD+ + H2O <=> Imidazole-4-acetate + NADH + H+ (R04065, EC 1.2.1.3). Catalysed by aldehyde dehydrogenase (NAD+): KO116_00405, KO116_00628, KO116_01493, KO116_01525.

Modules complete in this genome:
  Histidine biosynthesis, PRPP => histidine (M00026)
